Model Exported from COBRA Toolbox (emilpaulitz/PCM): transport
Organism: an organism or community that the file does not name
113 reactions and 9 genes.

- gamma-L-Glutamyl-L-cysteine [chloroplast] -> gamma-L-Glutamyl-L-cysteine [cytosol]. t_CLT, no gene assigned.
- Glycolate [chloroplast] <-> Glycolate [cytosol] + photorespiration exchange constraint [chloroplast]. glycolate transporter, no gene assigned.
- Glycerate [chloroplast] <-> D-glycerate [cytosol] + photorespiration exchange constraint [chloroplast]. glycerate transporter, no gene assigned.
- Maltose [chloroplast] -> Maltose [cytosol]. t_MEX, no gene assigned.
- Orthophosphate [chloroplast] + Phosphoenolpyruvate [cytosol] <-> Orthophosphate [cytosol] + Phosphoenolpyruvate [chloroplast]. t_PPT, no gene assigned.
- Orthophosphate [chloroplast] + D-Erythrose 4-phosphate [cytosol] -> Orthophosphate [cytosol] + Erythrose 4-phosphate [chloroplast]. t_XPT_E4P, no gene assigned.
- Orthophosphate [chloroplast] + D-Ribulose 5-phosphate [cytosol] -> Orthophosphate [cytosol] + Ribulose 5-phosphate [chloroplast]. t_XPT_R5P, no gene assigned.
- Orthophosphate [chloroplast] + D-Xylulose 5-phosphate [cytosol] -> Orthophosphate [cytosol] + Xylulose 5-phosphate [chloroplast]. t_XPT_X5P, no gene assigned.
- Glucose [chloroplast] -> Glucose [cytosol]. t_pGlcT, no gene assigned.
- Acetate [cytosol] <-> Acetate [chloroplast]. AC diffusion, no gene assigned.
- Adenosine 5-monophosphate [chloroplast] -> Adenosine 5-monophosphate [cytosol]. Brittle1 protein transporter, no gene assigned.
- Adenosine 5-monophosphate [chloroplast] + NAD+ [cytosol] <-> NAD+ [chloroplast] + Adenosine 5-monophosphate [cytosol]. NAD transporter, no gene assigned.
- Adenosine 5-diphosphate [chloroplast] -> Adenosine 5-diphosphate [cytosol]. Brittle1 protein transporter, no gene assigned.
- Adenosine 5-triphosphate [cytosol] + Adenosine 5-diphosphate [chloroplast] <-> Adenosine 5-triphosphate [chloroplast] + Adenosine 5-diphosphate [cytosol]. t_NTT, no gene assigned.
- Adenosine 5-triphosphate [chloroplast] -> Adenosine 5-triphosphate [cytosol]. Brittle1 protein transporter, no gene assigned.
- 3 Adenosine 5-triphosphate [cytosol] + 3 H2O, water [cytosol] -> 3 Adenosine 5-diphosphate [cytosol] + Orthophosphate [chloroplast] + 2 Orthophosphate [cytosol] + 3 H+, proton [chloroplast]. Import Pi, no gene assigned.
- Adenosine 5-diphosphate [chloroplast] + NAD+ [cytosol] <-> NAD+ [chloroplast] + Adenosine 5-diphosphate [cytosol]. NAD transporter, no gene assigned.
- H+, proton [cytosol] <-> H+, proton [chloroplast]. transport, PC, no gene assigned.
- H+, proton [cytosol] + Pyruvate [cytosol] <-> Pyruvate [chloroplast] + H+, proton [chloroplast]. Tr_Pyr_H_hc, no gene assigned.
- Pyruvate [chloroplast] + Malate [cytosol] <-> Malate [chloroplast] + Pyruvate [cytosol]. Tr_Pyr_Mal_hc, no gene assigned.
- alpha-Ketoglutarate, 2-Oxoglutarate [cytosol] + Malate [chloroplast] -> alpha-Ketoglutarate, 2-Oxoglutarate [chloroplast] + Malate [cytosol]. t_DiT1, no gene assigned.
- Glutamate [chloroplast] + Malate [cytosol] -> Glutamate [cytosol] + Malate [chloroplast]. t_DiT2, no gene assigned.
- Glutamate [cytosol] -> Glutamate [chloroplast]. Glu importer, no gene assigned.
- Oxaloacetate [cytosol] + Malate [chloroplast] -> Oxaloacetate [chloroplast] + Malate [cytosol]. t_DiT1b, no gene assigned.
- Adenosine 5-triphosphate [cytosol] + Adenosine 5-diphosphate [chloroplast] + Orthophosphate [chloroplast] -> Adenosine 5-triphosphate [chloroplast] + Adenosine 5-diphosphate [cytosol] + Orthophosphate [cytosol]. Nucleotide transporter, no gene assigned.
- N-Carbamoyl-L-aspartate [chloroplast] <-> N-Carbamoyl-L-aspartate [cytosol] + Pyrimidine (precursor) ex-/import pseudo metabolite [chloroplast]. transport, CAs, no gene assigned.
- H+, proton [cytosol] + Uracil [cytosol] + Pyrimidine (precursor) ex-/import pseudo metabolite [chloroplast] -> H+, proton [chloroplast] + Uracil [chloroplast]. transport, Uracil, encoded by ATBla_1_5G12450.
- Cytidine 5-monophosphate [chloroplast] <-> Cytidine 5-monophosphate [cytosol]. transport, CMP, no gene assigned.
- CO2, carbon dioxide [cytosol] <-> CO2, carbon dioxide [chloroplast]. CO2 diffusion, no gene assigned.
- CoA [cytosol] <-> CoA [chloroplast]. transport, Coenzyme-A, no gene assigned.
- Cytidine triphosphate [cytosol] <-> Cytidine triphosphate [chloroplast]. transport, CTP, no gene assigned.
- Fumarate [chloroplast] -> Fumarate [cytosol]. Fum exporter, no gene assigned.
- Guanosine diphosphate [cytosol] <-> Guanosine diphosphate [chloroplast]. transport, GDP, no gene assigned.
- Orthophosphate [chloroplast] + beta-D-glucose 6-phosphate [cytosol] -> Orthophosphate [cytosol] + beta-D-glucose 6-phosphate [chloroplast]. G6P exporter, no gene assigned.
- Guanosine triphosphate [cytosol] <-> Guanosine triphosphate [chloroplast]. transport, GTP, no gene assigned.
- H2O, water [cytosol] <-> H2O, water [chloroplast]. H2O diffusion, no gene assigned.
- Hydrosulfide [cytosol] <-> Hydrosulfide [chloroplast]. H2S diffusion, no gene assigned.
- Homocysteine [chloroplast] -> Homocysteine [cytosol]. H-Cys exporter, no gene assigned.
- 3-Methyl-2-oxobutanoate [chloroplast] <-> 3-Methyl-2-oxobutanoate [cytosol]. transport, MOB, no gene assigned.
- Nicotinic acid ribonucleotide [chloroplast] <-> Nicotinic acid ribonucleotide [cytosol]. transport, NAR, no gene assigned.
- NAD+ [cytosol] <-> NAD+ [chloroplast]. NAD transporter, no gene assigned.
- Nitrite [cytosol] -> Nitrite [chloroplast]. NO2 transporter, no gene assigned.
- O2, oxygen [cytosol] <-> O2, oxygen [chloroplast]. O2 diffusion, no gene assigned.
- Phenylalanine [chloroplast] -> Phenylalanine [cytosol]. Phe exporter, no gene assigned.
- D-Ribose [cytosol] -> D-Ribose [chloroplast]. Polyol transporter 5, no gene assigned.
- 5-Phosphoribosyl 1-pyrophosphate [chloroplast] -> 5-Phosphoribosyl 1-pyrophosphate [cytosol]. PRPP exporter, no gene assigned.
- Serine [chloroplast] -> Serine [cytosol]. Ser exporter, no gene assigned.
- Sulfate [cytosol] <-> Sulfate [chloroplast]. SO4 diffusion, no gene assigned.
- Orthophosphate [cytosol] + Glyceraldehyde 3-phosphate [chloroplast] <-> Orthophosphate [chloroplast] + Glyceraldehyde 3-phosphate [cytosol]. TP/Pi translocator, no gene assigned.
- Orthophosphate [cytosol] + Dihydroxyacetone phosphate [chloroplast] <-> Orthophosphate [chloroplast] + Dihydroxyacetone phosphate [cytosol]. TP/Pi translocator, no gene assigned.
- (R)-N6-dihydrolipoyl-L-lysyl-(protein) [cytosol] <-> (R)-N6-dihydrolipoyl-L-lysyl-(protein) [chloroplast]. transport, dAD, no gene assigned.
- Shikimate [chloroplast] <-> Shikimate [cytosol]. transport, SA, no gene assigned.
- Lysine [chloroplast] -> Lysine [cytosol]. Lys exporter, no gene assigned.
- [FA0705] CoA 16:0 [Palmitoyl-CoA] [outerChloroplastEnvelopeMembrane] -> [FA0705] CoA 16:0 [Palmitoyl-CoA] [cytosol]. ABC Acyl Transporter D family member 2, chloroplastic, encoded by ATBla_1_1G49570.
- [FA0705] CoA 18:0 [Stearoyl-CoA] [outerChloroplastEnvelopeMembrane] -> [FA0705] CoA 18:0 [Stearoyl-CoA] [cytosol]. ABC Acyl Transporter D family member 2, chloroplastic, encoded by ATBla_1_1G49570.
- [FA0705] CoA 18:1(9Z) [Oleoyl-CoA] [outerChloroplastEnvelopeMembrane] -> [FA0705] CoA 18:1(9Z) [Oleoyl-CoA] [cytosol]. ABC Acyl Transporter D family member 2, chloroplastic, encoded by ATBla_1_1G49570.
- [FA0101] FA 16:0 [chloroplast] -> [FA0101] FA 16:0 [outerChloroplastEnvelopeMembrane]. protein FATTY ACID EXPORT 1, chloroplastic, encoded by ATBla_1_3G52700.
- [FA0101] FA 18:0 [chloroplast] -> [FA0101] FA 18:0 [outerChloroplastEnvelopeMembrane]. protein FATTY ACID EXPORT 1, chloroplastic, encoded by ATBla_1_3G52700.
- [FA0101] FA 18:1(9Z) [chloroplast] -> [FA0101] FA 18:1(9Z) [outerChloroplastEnvelopeMembrane]. Protein FATTY ACID EXPORT 1, chloroplastic, encoded by ATBla_1_3G52700.
- [GP0101] PC(16:0/18:2(9Z,12Z)) [cytosol] <-> [GP0101] PC(16:0/18:2(9Z,12Z)) [outerChloroplastEnvelopeMembrane]. transport, PC, no gene assigned.
- [GP0101] PC(18:1(9Z)_18:2(9Z,12Z)) [cytosol] <-> [GP0101] PC(18:1(9Z)_18:2(9Z,12Z)) [outerChloroplastEnvelopeMembrane]. transport, PC, no gene assigned.
- [GP0101] PC(18:2(9Z,12Z)/18:2(9Z,12Z)) [cytosol] <-> [GP0101] PC(18:2(9Z,12Z)/18:2(9Z,12Z)) [outerChloroplastEnvelopeMembrane]. transport, PC, no gene assigned.
- [GP1001] PA(16:0/18:2(9Z,12Z)), eukaryotic [outerChloroplastEnvelopeMembrane] -> [GP1001] PA(16:0/18:2(9Z,12Z)), eukaryotic [chloroplastMembrane]. transport, PA, encoded by ATBla_1_1G28340 and At1g27695 and ATBla_1_1G58040 and At3g06960 and ATBla_1_3G29550.
- [GP1001] PA(18:1(9Z)_18:2(9Z,12Z)) [outerChloroplastEnvelopeMembrane] -> [GP1001] PA(18:1(9Z)_18:2(9Z,12Z)) [chloroplastMembrane]. transport, PA, encoded by ATBla_1_1G28340 and At1g27695 and ATBla_1_1G58040 and At3g06960 and ATBla_1_3G29550.
- [GP1001] PA(18:2(9Z,12Z)/18:2(9Z,12Z)) [outerChloroplastEnvelopeMembrane] -> [GP1001] PA(18:2(9Z,12Z)/18:2(9Z,12Z)) [chloroplastMembrane]. transport, PA, encoded by ATBla_1_1G28340 and At1g27695 and ATBla_1_1G58040 and At3g06960 and ATBla_1_3G29550.
- [FA0705] CoA 18:2(9Z,12Z) [Linoleoyl-CoA] [chloroplastMembrane] -> [FA0705] CoA 18:2(9Z,12Z) [Linoleoyl-CoA] [cytosol]. fatty acid binding proteins, encoded by ATBla_1_1G49570.
- [FA0705] CoA 18:3(9Z,12Z,15Z) [Linolenoyl-CoA] [chloroplastMembrane] -> [FA0705] CoA 18:3(9Z,12Z,15Z) [Linolenoyl-CoA] [cytosol]. fatty acid binding proteins, encoded by ATBla_1_1G49570.
- 3-beta-D-Galactosyl-sn-glycerol [chloroplast] <-> 3-beta-D-Galactosyl-sn-glycerol [cytosol]. transport, beta-GG, no gene assigned.
- [FA0201] FA 18:4;O [(15Z)-12-Oxophyto-10,15-dienoate] [chloroplastMembrane] <-> [FA0201] FA 18:4;O [(15Z)-12-Oxophyto-10,15-dienoate] [cytosol]. transport, OPDA, no gene assigned.
- tRNA(Glu) [cytosol] <-> tRNA(Glu) [chloroplast]. transport, tRNA, no gene assigned.
- S-Adenosylmethionine [chloroplast] + Adenosylhomocysteine [cytosol] <-> Adenosylhomocysteine [chloroplast] + S-Adenosylmethionine [cytosol]. adomet / adohcy exchange, no gene assigned. see doi.org/10.1104/pp.106.086975 , doi.org/10.3389/fpls.2021.643403
- Ammonia [cytosol] -> Ammonia [chloroplast]. Ammonia transporter, no gene assigned.
- Xanthoxin [chloroplast] -> Xanthoxin [cytosol]. Xanthoxin transporter, precursor for ABA production, no gene assigned. 10.1073/pnas.2502160122
- 4-Aminobenzoate; p-ABA [chloroplast] -> 4-Aminobenzoate; p-ABA [cytosol] + THF biosynthesis ex-/import constraint [chloroplast]. p-ABA transporter, precursor for THF production, no gene assigned. 10.1111/j.1399-3054.2006.00587.x
- 5,6,7,8-Tetrahydrofolate [cytosol] + THF biosynthesis ex-/import constraint [chloroplast] <-> 5,6,7,8-Tetrahydrofolate [chloroplast]. Tr_THF, no gene assigned. 10.1111/j.1399-3054.2006.00587.x
- trans-Zeatin riboside [chloroplast] -> trans-Zeatin riboside [cytosol]. trans-zeatin riboside transporter, precursor for zeatin/cytokininin production, no gene assigned.
- Riboflavin [chloroplast] -> Riboflavin [cytosol]. riboflavin transporter, no gene assigned. Riboflavin produced in chloroplasts and metabolized in plastid, cytosol, mitochondrion according to Sandoval et al 2008 ( 10.1074/jbc.M803416200 )
- 2-Oxoglutaramate [cytosol] -> 2-Oxoglutaramate [chloroplast]. 2-Oxoglutaramate transporter, no gene assigned.
- 2-Oxosuccinamate [cytosol] -> 2-Oxosuccinamate [chloroplast]. 2-Oxosuccinamate transporter, no gene assigned.
- Deoxycytidine [cytosol] -> Deoxycytidine [chloroplast]. Transport of Deoxycytidine from rest of the cell, no gene assigned. Cytidine synthesis occurs in the cytosol exclusively, but the reactions downstream are identified in chloroplast
- dCMP [cytosol] -> dCMP [chloroplast]. Transport of dCMP from rest of the cell, no gene assigned. Cytidine synthesis occurs in the cytosol exclusively, but the reactions downstream are identified in chloroplast
- Sucrose [cytosol] -> Sucrose [chloroplast]. Sucrose transporter, encoded by At5g59250.
- 3-Aminopropanal [cytosol] -> 3-Aminopropanal [chloroplast]. 3-Aminopropanal transporter, no gene assigned. Uniprot information of subcellular localization of enzymes producing or consuming 3-Aminopropanal
- (R)-S-Lactoylglutathione [chloroplast] -> (R)-S-Lactoylglutathione [cytosol]. Transport of Lactoylglutathione to rest of the cell, no gene assigned. Evidence for production exists (Q8W593); further pathway unclear; export for metabolism in mitochondria
- Methylglyoxal [cytosol] -> Methylglyoxal [chloroplast]. Transport of Methylglyoxal from rest of the cell, no gene assigned. There is evidence for de-toxification of Methylglyoxal, so add import
- alpha,alpha-Trehalose [chloroplast] -> alpha,alpha-Trehalose [cytosol]. Transport of alpha,alpha-Trehalose to rest of the cell, no gene assigned.
- GDP-L-fucose [chloroplast] -> GDP-L-fucose [cytosol]. Transport of GDP-L-fucose to rest of the cell, no gene assigned. required for cell wall biosynthesis doi.org/10.1104/pp.103.022368
- Octanoic acid [chloroplast] -> Octanoic acid [cytosol]. Transport of Octanoic acid to rest of the cell, no gene assigned. Evidence for enzymes producing is there, but furhter fate is unclear
- Decanoic acid [chloroplast] -> Decanoic acid [cytosol]. Transport of Decanoic acid to rest of the cell, no gene assigned. Evidence for enzymes producing is there, but furhter fate is unclear
- Dodecanoic acid [chloroplast] -> Dodecanoic acid [cytosol]. Transport of Dodecanoic acid to rest of the cell, no gene assigned. Evidence for enzymes producing is there, but furhter fate is unclear
- Tetradecanoic acid [chloroplast] -> Tetradecanoic acid [cytosol]. Transport of Tetradecanoic acid to rest of the cell, no gene assigned. Evidence for enzymes producing is there, but furhter fate is unclear
- 9beta-Pimara-7,15-diene [chloroplast] -> 9beta-Pimara-7,15-diene [cytosol]. Transport of 9beta-Pimara-7,15-diene to rest of the cell, no gene assigned. precursor for oryzallexins, but further pathway's sub-cellular localization unknown doi.org/10.1111/j.1365-313x.2010.04408.x
- (+)-Sandaracopimaradiene [chloroplast] -> (+)-Sandaracopimaradiene [cytosol]. Transport of Sandaracopimaradiene to rest of the cell, no gene assigned. precursor for oryzallexins, but further pathway's sub-cellular localization unknown dx.doi.org/10.1104/pp.111.187518
- ent-Isokaurene [chloroplast] -> ent-Isokaurene [cytosol]. Transport of ent-Isokaurene to rest of the cell, no gene assigned. Diterpene synthesized in chloroplasts, but further pathway's sub-cellular localization unknown 10.1016/j.febslet.2011.09.038
- Primary fluorescent chlorophyll catabolite [chloroplast] -> Primary fluorescent chlorophyll catabolite [cytosol]. Transport of primary fluorescent chlorophyll catabolite to rest of the cell, no gene assigned.
- ent-Kaurene [chloroplast] -> ent-Kaurene [cytosol]. Transport of ent-kaurene to rest of the cell, no gene assigned.
- alpha-Tocopherol [chloroplast] -> alpha-Tocopherol [cytosol]. Transport of alpha-Tocopherol to rest of the cell, no gene assigned.
- Pyridoxal phosphate [cytosol] -> Pyridoxal phosphate [chloroplast]. Transport of Pyridoxal phosphate; vitamin B6 from rest of the cell, no gene assigned. Biosynthesis is cytosolic (doi.org/10.1073/pnas.0506228102) but B6 and enzymes interconverting its vitamers have been found in chloroplasts (e.g. doi.org/10.1016/j.plaphy.2010.10.003)
- Selenate [cytosol] <-> Selenate [chloroplast]. Diffusion of selenate (analogously to SO4), no gene assigned.
- Selenohomocysteine [chloroplast] -> Selenohomocysteine [cytosol]. Transport of Selenohomocysteine, no gene assigned.
- Choline [cytosol] -> Choline [chloroplast]. Choline transporter, no gene assigned. 10.1006/MBEN.2000.0158
- L-Tryptophan [chloroplast] -> Melatonin biosynthesis ex-/import constraint [chloroplast] + L-Tryptophan [cytosol]. transport of tryptophan, no gene assigned.
- Melatonin biosynthesis ex-/import constraint [chloroplast] + Serotonin [cytosol] -> Serotonin [chloroplast]. transport of serotonin, no gene assigned.
- Melatonin biosynthesis ex-/import constraint [chloroplast] + 5-Methoxytryptamine [cytosol] -> 5-Methoxytryptamine [chloroplast]. transport of 5-methoxytryptamine, no gene assigned.
- N-Acetylserotonin [chloroplast] -> Melatonin precursor export pseudo metabolite [chloroplast] + N-Acetylserotonin [cytosol]. transport of N-Acetylserotonin, no gene assigned.
- Melatonin [chloroplast] -> Melatonin precursor export pseudo metabolite [chloroplast] + Melatonin [cytosol]. transport of melatonin, no gene assigned.
- CO [chloroplast] -> CO [cytosol]. CO diffusion of the chloroplast, no gene assigned. Unclear fate; let CO be exported
- Putrescine [chloroplast] -> Putrescine [cytosol]. Transport of Putrescine to rest of the cell, no gene assigned. Necessary based on enzymes producing/consuming putrescine
- Succinate [chloroplast] -> Succinate [cytosol]. Transport of Succinate to rest of the cell, no gene assigned. Fate of succinate in chloroplasts of plants is unknown; export it
- myo-Inositol [chloroplast] -> myo-Inositol [cytosol]. Transport of myo-Inositol to rest of the cell, no gene assigned. Known to be shared in the whole plant doi.org/10.1105/tpc.10.5.753 doi.org/10.1111/j.1365-3040.1996.tb00023.x
- Orthophosphate [cytosol] + Dihydroxyacetone phosphate [chloroplast] + 3-Phosphoglycerate [cytosol] -> Orthophosphate [chloroplast] + Dihydroxyacetone phosphate [cytosol] + 3-Phosphoglycerate [chloroplast]. t TPT DAP, no gene assigned.
- Orthophosphate [cytosol] + 3-Phosphoglycerate [chloroplast] <-> Orthophosphate [chloroplast] + 3-Phosphoglycerate [cytosol]. TP/Pi translocator, no gene assigned.
- Orthophosphate [cytosol] + Glyceraldehyde 3-phosphate [chloroplast] + 3-Phosphoglycerate [cytosol] -> Orthophosphate [chloroplast] + Glyceraldehyde 3-phosphate [cytosol] + 3-Phosphoglycerate [chloroplast]. t TPT G3P, no gene assigned.